# Cardiolipin Biosynthesis CL(i-14:0/17:0/19:0/i-22:0) (SMP0237445, PW239191)

Organism: Homo sapiens
Category: Metabolite Pathway / Metabolic

## Description
Cardiolipin (CL) is an important component of the inner mitochondrial membrane where it constitutes about 20% of the total lipid composition. It is essential for the optimal function of numerous enzymes that are involved in mitochondrial energy metabolism (Wikipedia). Cardiolipin biosynthesis occurs mainly in the mitochondria, but there also exists an alternative synthesis route for CDP-diacylglycerol that takes place in the endoplasmic reticulum. This second route may supplement this pathway. All membrane-localized enzymes are coloured dark green in the image. First, dihydroxyacetone phosphate (or glycerone phosphate) from glycolysis is used by the cytosolic enzyme glycerol-3-phosphate dehydrogenase [NAD(+)] to synthesize sn-glycerol 3-phosphate. Second, the mitochondrial outer membrane enzyme glycerol-3-phosphate acyltransferase esterifies an acyl-group to the sn-1 position of sn-glycerol 3-phosphate to form 1-acyl-sn-glycerol 3-phosphate (lysophosphatidic acid or LPA). Third, the enzyme 1-acyl-sn-glycerol-3-phosphate acyltransferase converts LPA into phosphatidic acid (PA or 1,2-diacyl-sn-glycerol 3-phosphate) by esterifying an acyl-group to the sn-2 position of the glycerol backbone. PA is then transferred to the inner mitochondrial membrane to continue cardiolipin synthesis. Fourth, magnesium-dependent phosphatidate cytidylyltransferase catalyzes the conversion of PA into CDP-diacylglycerol. Fifth, CDP-diacylglycerol--glycerol-3-phosphate 3-phosphatidyltransferase synthesizes phosphatidylglycerophosphate (PGP). Sixth, phosphatidylglycerophosphatase and protein-tyrosine phosphatase dephosphorylates PGP to form phosphatidylglycerol (PG). Last, cardiolipin synthase catalyzes the synthesis of cardiolipin by transferring a phosphatidyl group from a second CDP-diacylglycerol to PG. It requires a divalent metal cation cofactor.

## Proteins
Glycerol-3-phosphate dehydrogenase [NAD(+)], cytoplasmic (GPD1, P21695); 1-Acyl-sn-glycerol-3-phosphate acyltransferase epsilon (AGPAT5, Q9NUQ2); Phosphatidate cytidylyltransferase 2 (CDS2, O95674); CDP-diacylglycerol--glycerol-3-phosphate 3-phosphatidyltransferase, mitochondrial (PGS1, Q32NB8); Phosphatidylglycerophosphatase and protein-tyrosine phosphatase 1 (PTPMT1, Q8WUK0); Cardiolipin synthase (CRLS1, Q9UJA2); Glycerol-3-phosphate acyltransferase

## Genes in the diagram
GPAM

## Metabolites
Coenzyme A; Cytidine monophosphate; Cytidine triphosphate; Dihydroxyacetone phosphate; Glycerol 3-phosphate; Heptadecanoyl-CoA; Hydrogen Ion; Isotetradecanoyl-CoA; LysoPA(i-14:0/0:0); NAD; NADH; PG(16:0/16:0); Phosphate; Pyrophosphate; Water

## Reactions among these elements
1. Dihydroxyacetone phosphate + NADH => Glycerol 3-phosphate + NAD; enzyme: Glycerol-3-phosphate dehydrogenase [NAD(+)], cytoplasmic (GPD1)
2. Isotetradecanoyl-CoA + Glycerol 3-phosphate => Coenzyme A + LysoPA(i-14:0/0:0); enzyme: Glycerol-3-phosphate acyltransferase (GPAM)

## References
PMID 16678169, PMID 21173190, PMID 22409430, PMID 18238778, PMID 16460752, PMID 24549054, PMID 7772607, PMID 14702039, PMID 17974005